Organism: Homo sapiens
Category: Metabolic

## Description
A triglyceride (TG, triacylglycerol, TAG, or triacylglyceride) is an ester derived from glycerol and three fatty acids. Triglycerides are the main constituents of body fat in humans and other animals, as well as vegetable fat. They are also present in the blood to enable the bidirectional transference of adipose fat and blood glucose from the liver, and are a major component of human skin oils. (Wikipedia) De novo biosynthesis of triglycerides is also known as the phosphatidic acid pathway, and it is mainly associated with the liver and adipose tissue. All membrane-localized enzymes are coloured dark green in the image. First, dihydroxyacetone phosphate (or glycerone phosphate) from glycolysis is used by the cytosolic enzyme glycerol-3-phosphate dehydrogenase [NAD(+)] to synthesize sn-glycerol 3-phosphate. Second, the mitochondrial outer membrane enzyme glycerol-3-phosphate acyltransferase esterifies an acyl-group to the sn-1 position of sn-glycerol 3-phosphate to form 1-acyl-sn-glycerol 3-phosphate (lysophosphatidic acid or LPA). The next three steps are localized to the endoplasmic reticulum membrane. The enzyme 1-acyl-sn-glycerol-3-phosphate acyltransferase converts LPA into phosphatidic acid (1,2-diacyl-sn-glycerol 3-phosphate) by esterifying an acyl-group to the sn-2 position of the glycerol backbone. Next, magnesium-dependent phosphatidate phosphatase catalyzes the conversion of phosphatidic acid into diacylglycerol. Last, the enzyme diacylglycerol O-acyltransferase synthesizes triacylglycerol from diacylglycerol and a fatty acyl-CoA.

## Reactions and transport
1. NADH + Dihydroxyacetone phosphate + Hydrogen Ion => NAD + Glycerol 3-phosphate; catalyst: Glycerol-3-phosphate dehydrogenase [NAD(+)], cytoplasmic (GPD1)
2. Docosanoyl-CoA + Glycerol 3-phosphate => Coenzyme A + LPA(22:0/0:0); catalyst: Glycerol-3-phosphate acyltransferase 1, mitochondrial (GPAM)
3. Palmitoleyl-CoA + LPA(22:0/0:0) => Coenzyme A + PA(22:0/16:1(9Z)); catalyst: 1-acyl-sn-glycerol-3-phosphate acyltransferase alpha (AGPAT1)
4. Water + PA(22:0/16:1(9Z)) => DG(22:0/16:1(9Z)/0:0) + Phosphate; catalyst: Phosphatidate phosphatase LPIN1 (LPIN1)
5. DG(22:0/16:1(9Z)/0:0) + Eicosapentaenoyl-CoA => Coenzyme A + TG(22:0/16:1(9Z)/20:5(5Z,8Z,11Z,14Z,17Z)); catalyst: Diacylglycerol O-acyltransferase 1 (DGAT1)

## Linked pathways
Glycolysis via Dihydroxyacetone phosphate

## Proteins
Glycerol-3-phosphate acyltransferase 1, mitochondrial (GPAM, Q9HCL2); Glycerol-3-phosphate dehydrogenase [NAD(+)], cytoplasmic (GPD1, P21695); 1-acyl-sn-glycerol-3-phosphate acyltransferase alpha (AGPAT1, Q99943); Diacylglycerol O-acyltransferase 1 (DGAT1, O75907); Phosphatidate phosphatase LPIN1 (LPIN1, Q14693)

## Metabolites
Coenzyme A; DG(22:0/16:1(9Z)/0:0); Dihydroxyacetone phosphate; Docosanoyl-CoA; Eicosapentaenoyl-CoA; Glycerol 3-phosphate; Hydrogen Ion; LPA(22:0/0:0); NAD; NADH; PA(22:0/16:1(9Z)); Palmitoleyl-CoA; Phosphate; TG(22:0/16:1(9Z)/20:5(5Z,8Z,11Z,14Z,17Z)); Water

## References
PMID 18238778, PMID 21873652, PMID 16214399, PMID 8944226, PMID 24549054, PMID 7772607, PMID 14702039, PMID 17974005

Pathway: De Novo Triacylglycerol Biosynthesis TG(22:0/16:1(9Z)/20:5(5Z,8Z,11Z,14Z,17Z)) (SMP0019673, PW020548)